Organism: Mus musculus
Category: Metabolite Pathway / Metabolic

Reactions among these elements
1. Dihydroxyacetone phosphate + NADH => Glycerol 3-phosphate + NAD; catalysed by Glycerol-3-phosphate dehydrogenase [NAD(+)], cytoplasmic (Gpd1)
2. LysoPA(16:0/0:0) + Stearidonoyl-CoA => Coenzyme A + PA(16:0/18:4(6Z,9Z,12Z,15Z)); catalysed by 1-Acyl-sn-glycerol-3-phosphate acyltransferase (Agpat2)
3. PA(16:0/18:4(6Z,9Z,12Z,15Z)) + Water => DG(16:0/18:4(6Z,9Z,12Z,15Z)/0:0) + Phosphate; catalysed by Phosphatidate phosphatase (Lpin1)
4. DG(16:0/18:4(6Z,9Z,12Z,15Z)/0:0) + Palmitoleyl-CoA => TG(16:0/18:4(6Z,9Z,12Z,15Z)/16:1(9Z)) + Coenzyme A; catalysed by Diacylglycerol O-acyltransferase

Proteins
Glycerol-3-phosphate dehydrogenase [NAD(+)], cytoplasmic (Gpd1, P13707)

Metabolites
Coenzyme A; DG(16:0/18:4(6Z,9Z,12Z,15Z)/0:0); Dihydroxyacetone phosphate; Glycerol 3-phosphate; Hydrogen Ion; LysoPA(16:0/0:0); NAD; NADH; PA(16:0/18:4(6Z,9Z,12Z,15Z)); Palmitoleyl-CoA; Phosphate; Stearidonoyl-CoA; TG(16:0/18:4(6Z,9Z,12Z,15Z)/16:1(9Z)); Water

Description
A triglyceride (TG, triacylglycerol, TAG, or triacylglyceride) is an ester derived from glycerol and three fatty acids. Triglycerides are the main constituents of body fat in humans and other animals, as well as vegetable fat. They are also present in the blood to enable the bidirectional transference of adipose fat and blood glucose from the liver, and are a major component of human skin oils. (Wikipedia) De novo biosynthesis of triglycerides is also known as the phosphatidic acid pathway, and it is mainly associated with the liver and adipose tissue. All membrane-localized enzymes are coloured dark green in the image. First, dihydroxyacetone phosphate (or glycerone phosphate) from glycolysis is used by the cytosolic enzyme glycerol-3-phosphate dehydrogenase [NAD(+)] to synthesize sn-glycerol 3-phosphate. Second, the mitochondrial outer membrane enzyme glycerol-3-phosphate acyltransferase esterifies an acyl-group to the sn-1 position of sn-glycerol 3-phosphate to form 1-acyl-sn-glycerol 3-phosphate (lysophosphatidic acid or LPA). The next three steps are localized to the endoplasmic reticulum membrane. The enzyme 1-acyl-sn-glycerol-3-phosphate acyltransferase converts LPA into phosphatidic acid (1,2-diacyl-sn-glycerol 3-phosphate) by esterifying an acyl-group to the sn-2 position of the glycerol backbone. Next, magnesium-dependent phosphatidate phosphatase catalyzes the conversion of phosphatidic acid into diacylglycerol. Last, the enzyme diacylglycerol O-acyltransferase synthesizes triacylglycerol from diacylglycerol and a fatty acyl-CoA.

References
PMID 3027100, PMID 3755721, PMID 3015943, PMID 1721057, PMID 16682971, PMID 16141072, PMID 9299423, PMID 14656967, PMID 15367102, PMID 11792863, PMID 11138012, PMID 9789033

Pathway: De Novo Triacylglycerol Biosynthesis TG(16:0/18:4(6Z,9Z,12Z,15Z)/16:1(9Z)) (SMP0132914)